Pathway: Cationic antimicrobial peptide (CAMP) resistance - Burkholderia mallei 2000031063
KEGG pathway bmai01503
Organism: Burkholderia mallei 2000031063 (Prokaryotes > Bacteria > Betaproteobacteria > Burkholderia)
Genes are placed on KEGG's reference pathway by orthology. The organism may not use every step.
Class: Human Diseases > Drug resistance: antimicrobial

[Interactions and regulation (reference wiring, genes placed by orthology)]
* Key: -> activation, -| inhibition, => induced expression, =| repressed expression, --- binding, -+- dissociation, ..> indirect effect, -/- lost interaction, ... state change.
* DM57_2340 [acrA] --- DM57_2341 [acrB]
* the complex of DM57_2340 [acrA] + DM57_2341 [acrB] --- DM57_09270 [tolC]/DM57_1578 [tolC]
* DM57_370 [lpxA] -> KDO2-lipid A

[Genes]
* DM57_3023: UDP-4-amino-4-deoxy-L-arabinose-oxoglutarate aminotransferase [K10012; EC 2.4.2.53]
* DM57_3020: chitin deacetylase [K13014; EC 3.5.1.-]
* DM57_2390: N-acetylmuramoyl-L-alanine amidase [K01448; EC 3.5.1.28]
* DM57_2335: peptidase [K04771; EC 3.4.21.107]
* DM57_2558: serine peptidase [K04771; EC 3.4.21.107]
* DM57_2105: thiol:disulfide interchange protein [K03673; EC 1.8.4.15]
* DM57_474: peptidylprolyl isomerase [K03767; EC 5.2.1.8]
* DM57_2340: hemolysin D [K03585]
* DM57_2341: multidrug transporter [K18138]
* DM57_09270: membrane protein [K12340]
* DM57_1578: channel protein TolC [K12340]
* DM57_370: UDP-N-acetylglucosamine acyltransferase [K00677; EC 2.3.1.129]
